One subsystem of I49 (AGStecher/OMM12-Resource), a genome-scale metabolic model of Limosilactobacillus reuteri: 4 reactions and 4 genes.

reaction | equation | compartment | EC | gene rule | PMID
D-Ribose 1,5-phosphomutase | Ribose 1-phosphate <=> ribose-5-phosphate | cytosol | 5.4.2.7, 2.7.5.6 | QQR15227_1 or QQR15422_1 or QQR15477_1 | -
2-Deoxy-D-ribose 1-phosphate 1,5-phosphomutase | deoxyribose-1-phosphate <=> deoxyribose-5-phosphate | cytosol | 5.4.2.7, 2.7.5.6 | QQR15422_1 or QQR15477_1 | -
2-deoxy-D-ribose-5-phosphate acetaldehyde-lyase (D-glyceraldehyde-3-phosphate-forming) | deoxyribose-5-phosphate <=> Acetaldehyde + Glyceraldehyde3-phosphate | cytosol | 4.1.2.4 | QQR15478_1 | -
D-Ribose 1,5-phosphomutase | Ribose 1-phosphate <=> alpha-D-Ribose 5-phosphate | cytosol | 5.4.2.7, 2.7.5.6 | QQR15227_1 or QQR15422_1 or QQR15477_1 | -

Subsystem: 2'-deoxy-alpha-D-ribose 1-phosphate degradation